LR_RA_Cellulose (itsamit/BovineGut): Tyrosine metabolism
Organism: an organism or community that the file does not name
3 reactions and 6 genes.
The model file names no subsystems; reactions are grouped by the subsystem or pathway that their identifiers have in BiGG, VMH, KEGG or MetaCyc, so a group may be only a fragment of its pathway.

reaction | equation | compartment | EC | gene rule | PMID
rxn03333_c0ra: 3,4-Dihydroxyphenylethyleneglycol:NAD+ oxidoreductase | 3,4-Dihydroxyphenylethyleneglycol + NAD <-> 3,4-Dihydroxymandelaldehyde + NADH + H+ | c0ra | 1.1.1.1 | fig|6666666.1104744.peg.3680 or fig|6666666.1104744.peg.3371 or fig|6666666.1104744.peg.3437 | -
rxn00521_c0ra: L-tyrosine phenol-lyase (deaminating; pyruvate-forming) | H2O + L-Tyrosine -> NH3 + Pyruvate + Phenol | c0ra | 4.1.99.2 | - | -
rxn03333_c0lr: 3,4-Dihydroxyphenylethyleneglycol:NAD+ oxidoreductase | 3,4-Dihydroxyphenylethyleneglycol + NAD <-> 3,4-Dihydroxymandelaldehyde + NADH + H+ | c0lr | 1.1.1.1 | fig|6666666.1104740.peg.1872 or fig|6666666.1104740.peg.721 or fig|6666666.1104740.peg.1532 | -

Genes: fig|6666666.1104744.peg.3680, fig|6666666.1104744.peg.3371, fig|6666666.1104744.peg.3437, fig|6666666.1104740.peg.1872, fig|6666666.1104740.peg.721, fig|6666666.1104740.peg.1532